One subsystem of 784.27 (emmamglass/Bacterial_Pathogens_GENRE_Database), a genome-scale metabolic model of Orientia tsutsugamushi: 42 reactions and 52 genes.
The model file names no subsystems; reactions are grouped by the subsystem or pathway that their identifiers have in BiGG, VMH, KEGG or MetaCyc, so a group may be only a fragment of its pathway.
Identifiers like ott:OTT_0746 are KEGG genes, often of other species, which seem to stand in for this genome's matching genes.

1. Deoxyadenosine 5'-Triphosphate:Dna Deoxynucleotidyltransferase (Dna-Directed), EC 2.7.7.7
   PPi => dATP  (cytosol)
   Genes: ott:OTT_0746 or ott:OTT_0244 or nri:NRI_0465 or ots:OTBS_0002 or ott:OTT_1355 or ott:OTT_1740 or oni:Osc7112_6309 or ott:OTT_1393 or ots:OTBS_1022 or ott:OTT_1863

2. Dadp Phosphotransferase, EC 2.7.4.6
   ATP + dADP <=> ADP + dATP  (cytosol)
   Genes: ots:OTBS_1862

3. Deoxyguanosine 5'-Triphosphate:Dna Deoxynucleotidyltransferase (Dna-Directed), EC 2.7.7.7
   PPi => dGTP  (cytosol)
   Genes: ott:OTT_0746 or ott:OTT_0244 or nri:NRI_0465 or ots:OTBS_0002 or ott:OTT_1355 or ott:OTT_1740 or oni:Osc7112_6309 or ott:OTT_1393 or ots:OTBS_1022 or ott:OTT_1863

4. 2'-Deoxyguanosine 5'-triphosphate diphosphohydrolase, EC 3.6.1.-, 3.6.1.19
   H2O + dGTP => dGMP + PPi + 2 H+  (cytosol)
   Genes: gct:GC56T3_0826

5. 2'-Deoxyguanosine 5'-monophosphate phosphohydrolase, EC 3.1.3.5
   H2O + dGMP => Deoxyguanosine + Phosphate  (cytosol)
   Genes: hip:CGSHiEE_04680

6. Dgmp Phosphotransferase, EC 2.7.4.12, 2.7.4.8
   ATP + H+ + dGMP <=> ADP + dGDP  (cytosol)
   Genes: ott:OTT_0835

7. Dgdp Phosphotransferase, EC 2.7.4.6
   dGDP + ATP <=> ADP + dGTP  (cytosol)
   Genes: ots:OTBS_1862

8. 2'-Deoxyguanosine 5'-diphosphate:oxidized-thioredoxin, EC 1.17.4.1
   GDP + trdrd <=> H2O + dGDP + trdox  (cytosol)
   Genes: ots:OTBS_0027 or ots:OTBS_0026

9. 2'-Deoxyadenosine 5'-diphosphate:oxidized-thioredoxin, EC 1.17.4.1
   ADP + trdrd <=> H2O + dADP + trdox  (cytosol)
   Genes: ots:OTBS_0027 or ots:OTBS_0026

10. Atp:Damp Phosphotransferase, EC 2.7.4.11, 2.7.4.3
   dAMP + ATP + H+ <=> dADP + ADP  (cytosol)
   Genes: ots:OTBS_0356

11. Guanine Deaminase, EC 3.5.4.3
   Guanine + H2O + H+ => XAN + NH3  (cytosol)
   Genes: rru:Rru_A0650

12. Polyribonucleotide:Phosphate Guanylyltransferase, EC 2.7.7.8
   Phosphate => GDP  (cytosol)
   Genes: ots:OTBS_0162 or ott:OTT_1360

13. Polyribonucleotide:Phosphate Adenylyltransferase, EC 2.7.7.8
   Phosphate => ADP  (cytosol)
   Genes: ots:OTBS_0162 or ott:OTT_1360

14. Adenylokinase, EC 2.7.4.3
   ATP + AMP + H+ <=> 2 ADP  (cytosol)
   Genes: ots:OTBS_0356

15. XTP pyrophosphohydrolase, EC 3.6.1.-, 3.6.1.19, 3.6.1.66
   XTP + H2O => XMP + PPi + 2 H+  (cytosol)
   Genes: gct:GC56T3_0826

16. Xanthosine 5'-Phosphate Phosphohydrolase, EC 3.1.3.5
   H2O + XMP => Xanthosine + Phosphate  (cytosol)
   Genes: hip:CGSHiEE_04680

17. GTP diphosphohydrolase (diphosphate-forming), EC 3.6.1.19, 3.6.1.8
   GTP + H2O => GMP + PPi + 2 H+  (cytosol)
   Genes: gct:GC56T3_0826

18. 5'-AMP nucleotidase, EC 3.1.3.5
   H2O + GMP <=> Guanosine + Phosphate  (cytosol)
   Genes: hip:CGSHiEE_04680

19. Guanylate Kinase, EC 2.7.4.8
   ATP + H+ + GMP <=> ADP + GDP  (cytosol)
   Genes: ott:OTT_0835

20. AMP polynucleotidylexotransferase, EC 2.7.7.19, 2.7.7.48, 2.7.7.6
   PPi => ATP  (cytosol)
   Genes: ott:OTT_1793 or ott:OTT_0262 or ots:OTBS_0208 or ott:OTT_1068

21. Gtp:Rna Guanylyltransferase (Dna-Directed), EC 2.7.7.48, 2.7.7.6
   PPi => GTP  (cytosol)
   Genes: ott:OTT_1793 or ott:OTT_0262 or ots:OTBS_0208 or ott:OTT_1068

22. 5'-Nucleotidase, EC 3.1.3.5
   H2O + AMP => Adenosine + Phosphate  (cytosol)
   Genes: hip:CGSHiEE_04680

23. 2'-Deoxyadenosine 5'-monophosphate phosphohydrolase, EC 3.1.3.5
   H2O + dAMP => Deoxyadenosine + Phosphate  (cytosol)
   Genes: hip:CGSHiEE_04680

24. Adenylate Cyclase, Nucleus, EC 4.6.1.1
   ATP => cAMP + PPi + H+  (cytosol)
   Genes: ter:Tery_3412 or rua:D1823_00010 or bof:FQV39_14950

25. Guanylate Cyclase, Nucleus, EC 4.6.1.1, 4.6.1.2
   GTP => cGMP + PPi + H+  (cytosol)
   Genes: ter:Tery_3412 or rua:D1823_00010 or bof:FQV39_14950

26. Sulfate Adenylyltransferase, EC 2.7.7.4
   APS + PPi => Sulfate + ATP  (cytosol)
   Genes: rter:IDM49_05390 or gfe:Gferi_06085 or cad:Curi_c25190 or tmo:TMO_0687

27. Phosphoribosylaminoimidazole-Succinocarboxamide Synthetase, EC 6.3.2.6
   5'-Phosphoribosyl-4-carboxy-5-aminoimidazole + ATP + L-Aspartate => SAICAR + ADP + Phosphate + 2 H+  (cytosol)
   Genes: ots:OTBS_0388

28. Adenylylsulfate Kinase, EC 2.7.1.25
   ATP + APS <=> 3-phosphoadenylylsulfate + ADP + H+  (cytosol)
   Genes: gfe:Gferi_06085 or cad:Curi_c25190 or tmo:TMO_0687

29. ATP:IDP phosphotransferase, EC 2.7.4.6
   IDP + ATP <=> ADP + ITP  (cytosol)
   Genes: ots:OTBS_1862

30. Inosine 5'-triphosphate pyrophosphohydrolase, EC 3.6.1.-, 3.6.1.19, 3.6.1.8
   ITP + H2O => IMP + PPi + 2 H+  (cytosol)
   Genes: gct:GC56T3_0826

31. 5'-AMP nucleotidase, EC 3.1.3.5, 3.1.3.99
   H2O + IMP <=> Inosine + Phosphate  (cytosol)
   Genes: hip:CGSHiEE_04680

32. 5'-Inosinate phosphoribohydrolase, EC 3.2.2.12
   H2O + IMP <=> HYXN + ribose-5-phosphate  (cytosol)

33. ATP:ADP phosphatransferase
   =>
   Genes: ots:OTBS_1862 Closed in the default model.

34. Gdp Phosphotransferase, EC 2.7.4.6
   ATP + GDP <=> ADP + GTP  (cytosol)
   Genes: ots:OTBS_1862

35. Atp:Didp Phosphotransferase, EC 2.7.4.6
   dIDP + ATP <=> dITP + ADP  (cytosol)
   Genes: ots:OTBS_1862

36. 2'-Deoxyinosine-5'-triphosphate pyrophosphohydrolase, EC 3.6.1.-, 3.6.1.19
   dITP + H2O => dIMP + PPi + 2 H+  (cytosol)
   Genes: gct:GC56T3_0826

37. 3.6.4.9-RXN, EC 3.6.1.15, 3.6.1.3, 3.6.1.5
   H2O + ATP => ADP + Phosphate + H+  (cytosol)
   Genes: saci:Sinac_7086

38. Gtp Diphosphokinase, EC 2.7.6.5
   ATP + GTP <=> Guanosine 5'-triphosphate,3'-diphosphate + AMP + 2 H+  (cytosol)
   Genes: ott:OTT_0261 or ptc:phytr_1900

39. Guanosine-5'-Triphosphate,3'-Diphosphate Pyrophosphatase, EC 3.6.1.11, 3.6.1.40
   H2O + Guanosine 5'-triphosphate,3'-diphosphate => Phosphate + H+ + Guanosine 3',5'-bis(diphosphate)  (cytosol)
   Genes: ott:OTT_0247

40. Guanosine-3',5'-bis(diphosphate) 3'-pyrophosphohydrolase, EC 3.1.7.2
   Guanosine 3',5'-bis(diphosphate) + H2O => GDP + PPi  (cytosol)
   Genes: ott:OTT_0126 or ott:OTT_0446 or ott:OTT_1762 or ott:OTT_1847 or ott:OTT_1022 or ots:OTBS_1936 or ots:OTBS_0800 or ots:OTBS_0040 or ott:OTT_0148 or ott:OTT_0261 or ott:OTT_1221 or ott:OTT_1649 or ott:OTT_1447 or ptc:phytr_1900 or ott:OTT_0452 or ott:OTT_1454 or ots:OTBS_2085 or ots:OTBS_0613

41. 10-Formyltetrahydrofolate:5'-Phosphoribosyl-5-Amino-4-Imidazolecarboxamide Formyltransferase, EC 2.1.2.3
   10-Formyltetrahydrofolate + AICAR <=> Tetrahydrofolate + FAICAR  (cytosol)

42. IMP 1,2-hydrolase (decyclizing), EC 2.1.2.3, 3.5.4.10
   FAICAR => H2O + IMP  (cytosol)

Genes: ott:OTT_0126, ott:OTT_0446, ott:OTT_1762, ott:OTT_1847, ott:OTT_1022, ots:OTBS_1936, ots:OTBS_0800, ots:OTBS_0040, ott:OTT_0148, ott:OTT_0261, ott:OTT_1221, ott:OTT_1649, ott:OTT_1447, ptc:phytr_1900, ott:OTT_0452, ott:OTT_1454, ots:OTBS_2085, ots:OTBS_0613, ott:OTT_0746, ott:OTT_0244, nri:NRI_0465, ots:OTBS_0002, ott:OTT_1355, ott:OTT_1740, oni:Osc7112_6309, ott:OTT_1393, ots:OTBS_1022, ott:OTT_1863, rru:Rru_A0650, ots:OTBS_0162, ott:OTT_1360, ots:OTBS_0356, gct:GC56T3_0826, ott:OTT_1793, ott:OTT_0262, ots:OTBS_0208, ott:OTT_1068, hip:CGSHiEE_04680, ter:Tery_3412, rua:D1823_00010, bof:FQV39_14950, rter:IDM49_05390, gfe:Gferi_06085, cad:Curi_c25190, tmo:TMO_0687, ots:OTBS_0388, ots:OTBS_1862, saci:Sinac_7086, ots:OTBS_0027, ots:OTBS_0026, ott:OTT_0835, ott:OTT_0247

Subsystem: Purine metabolism